Arthrobacter_CORRECTED (javiersolerasanchez/TFG_MicrobialCommunity): Glycolysis / Gluconeogenesis
Organism: an organism or community that the file does not name
29 reactions and 31 genes.
The model file names no subsystems; reactions are grouped by the subsystem or pathway that their identifiers have in BiGG, VMH, KEGG or MetaCyc, so a group may be only a fragment of its pathway.

1. Reaction Added from: gene association: original name:Protein-N(pai)-phosphohistidine:sugar N(pai)-phosphotransferase added from:Arthrobacter_aurescens_TC1_SEED_model, EC 2.7.1.69
   D-Glucose [cytosol_0] + H+ [cytosol_0] + Protein N-pros-phosphohistidine [cytosol] -> D-glucose-6-phosphate [cytosol_0] + Protein histidine [cytosol]

2. alpha-D-Glucose 1-phosphate 1,6-phosphomutase, EC 5.4.2.2, 5.4.2.5
   Glucose-1-phosphate <-> D-glucose-6-phosphate  (cytosol_0)
   Genes: kb|g.684.peg.4803

3. alpha-D-Glucose 6-phosphate ketol-isomerase, EC 5.1.3.15, 5.3.1.9
   D-glucose-6-phosphate <-> beta-D-Glucose 6-phosphate  (cytosol_0)
   Genes: kb|g.684.peg.1457

4. beta-D-Glucose 6-phosphate ketol-isomerase, EC 5.3.1.9
   beta-D-Glucose 6-phosphate <-> D-fructose-6-phosphate  (cytosol_0)
   Genes: kb|g.684.peg.1457

5. Reaction Added from: gene association: original name:ATP:D-glucose 6-phosphotransferase added from:Arthrobacter_aurescens_TC1_SEED_model, EC 2.7.1.1, 2.7.1.2
   ATP + beta-D-Glucose <-> ADP + beta-D-Glucose 6-phosphate  (cytosol_0)

6. Reaction Added from: gene association: original name:ITP:oxaloacetate carboxy-lyase (transphosphorylating) added from:Arthrobacter_aurescens_TC1_SEED_model, EC 4.1.1.32
   Oxaloacetate + H+ + ITP <-> CO2 + Phosphoenolpyruvate + IDP  (cytosol_0)

7. 2-Phospho-D-glycerate hydro-lyase, EC 4.2.1.11
   2-Phospho-D-glycerate <-> H2O + Phosphoenolpyruvate  (cytosol_0)
   Genes: kb|g.684.peg.8

8. ATP:pyruvate O2-phosphotransferase, EC 2.7.1.40
   ATP + Pyruvate <-> ADP + Phosphoenolpyruvate  (cytosol_0)
   Genes: kb|g.684.peg.764

9. GTP:oxaloacetate carboxy-lyase (transphosphorylating), EC 4.1.1.32
   Oxaloacetate + GTP + H+ -> CO2 + GDP + Phosphoenolpyruvate  (cytosol_0)
   Genes: kb|g.684.peg.4007

10. alcohol dehydrogenase, forward rxn (ethanol -> acetaldehyde), EC 1.1.2.8
   Pyrroloquinoline-quinone [cytosol] + Ethanol [cytosol_0] <-> Acetaldehyde [cytosol_0] + PQQH2 [cytosol]

11. Reaction Added from: gene association: original name:Acetaldehyde:NADP+ oxidoreductase added from:Arthrobacter_aurescens_TC1_SEED_model, EC 1.2.1.3, 1.2.1.4, 1.2.1.5
   H2O + NADP + Acetaldehyde <-> NADPH + Acetate + 2 H+  (cytosol_0)

12. Acetate:CoA ligase (AMP-forming), EC 6.2.1.1
   ATP + CoA + Acetate + H+ <-> PPi + AMP + Acetyl-CoA  (cytosol_0)
   Genes: kb|g.684.peg.403 or kb|g.684.peg.4569 or kb|g.684.peg.2259 or kb|g.684.peg.4017 or kb|g.684.peg.4433

13. acetyl-CoA:enzyme N6-(dihydrolipoyl)lysine S-acetyltransferase, EC 2.3.1.12
   Acetyl-CoA + Dihydrolipoamide <-> CoA + S-Acetyldihydrolipoamide  (cytosol_0)
   Genes: kb|g.684.peg.3327 or kb|g.684.peg.173

14. Acetaldehyde:NAD+ oxidoreductase, EC 1.2.1.3, 1.2.1.5
   H2O + NAD + Acetaldehyde <-> NADH + Acetate + 2 H+  (cytosol_0)
   Genes: kb|g.684.peg.3996

15. Ethanol:NAD+ oxidoreductase, EC 1.1.1.1, 1.1.1.71
   NAD + Ethanol <-> NADH + H+ + Acetaldehyde  (cytosol_0)
   Genes: kb|g.684.peg.2331 or kb|g.684.peg.1027 or kb|g.684.peg.3636 or kb|g.684.peg.2009 or kb|g.684.peg.1873 or kb|g.684.peg.4823

16. Reaction Added from: gene association: original name:Protein-N(pai)-phosphohistidine:sugar N(pai)-phosphotransferase added from:Arthrobacter_aurescens_TC1_SEED_model, EC 2.7.1.69
   H+ [cytosol_0] + Salicin [cytosol] + Protein N-pros-phosphohistidine [cytosol] -> Salicin-6P [cytosol_0] + Protein histidine [cytosol]

17. Reaction Added from: gene association: original name:Salicin 6-phosphate glucohydrolase added from:Arthrobacter_aurescens_TC1_SEED_model, EC 3.2.1.86
   H2O [cytosol_0] + Salicin-6P [cytosol_0] -> beta-D-Glucose 6-phosphate [cytosol_0] + Saligenin [cytosol]

18. 2-Phospho-D-glycerate 2,3-phosphomutase, EC 5.4.2.1, 5.4.2.11, 5.4.2.12
   2-Phospho-D-glycerate <-> 3-Phosphoglycerate  (cytosol_0)
   Genes: kb|g.684.peg.4657

19. ATP:3-phospho-D-glycerate 1-phosphotransferase, EC 2.7.2.3
   ATP + H+ + 3-Phosphoglycerate <-> ADP + 1,3-Bisphospho-D-glycerate  (cytosol_0)
   Genes: kb|g.684.peg.1320

20. D-Glyceraldehyde-3-phosphate:NAD+ oxidoreductase(phosphorylating), EC 1.2.1.12, 1.2.1.59
   NAD + Phosphate + Glyceraldehyde3-phosphate <-> NADH + 1,3-Bisphospho-D-glycerate  (cytosol_0)
   Genes: kb|g.684.peg.1628

21. Reaction Added from: gene association: original name:3-Phospho-D-glyceroyl phosphate 2,3-phosphomutase added from:Arthrobacter_aurescens_TC1_SEED_model, EC 5.4.2.1, 5.4.2.4
   1,3-Bisphospho-D-glycerate [cytosol_0] <-> H+ [cytosol_0] + DPG [cytosol]

22. D-Glyceraldehyde-3-phosphate:NADP+ oxidoreductase(phosphorylating), EC 1.2.1.13, 1.2.1.59
   NADPH + 1,3-Bisphospho-D-glycerate <-> NADP + Phosphate + Glyceraldehyde3-phosphate  (cytosol_0)
   Genes: kb|g.684.peg.1357

23. D-Glyceraldehyde-3-phosphate ketol-isomerase, EC 5.3.1.1
   Glyceraldehyde3-phosphate <-> Glycerone-phosphate  (cytosol_0)
   Genes: kb|g.684.peg.1761

24. (S)-Lactate:NAD+ oxidoreductase, EC 1.1.1.27
   NAD + L-Lactate <-> NADH + Pyruvate + H+  (cytosol_0)
   Genes: kb|g.684.peg.2776

25. pyruvate:thiamin diphosphate acetaldehydetransferase, EC 1.2.4.1, 2.2.1.6, 4.1.1.1
   Pyruvate + TPP + H+ -> CO2 + 2-Hydroxyethyl-ThPP  (cytosol_0)
   Genes: kb|g.684.peg.1373 and kb|g.684.peg.1607

26. 2-(alpha-Hydroxyethyl)thiamine diphosphate:lipoamide, EC 1.2.4.1
   Lipoamide + 2-Hydroxyethyl-ThPP -> TPP + S-Acetyldihydrolipoamide  (cytosol_0)
   Genes: kb|g.684.peg.2553 or kb|g.684.peg.1063 or kb|g.684.peg.213 or kb|g.684.peg.1929

27. Reaction Added from: gene association: original name:alpha-D-Glucose 1-epimerase added from:Arthrobacter_aurescens_TC1_SEED_model, EC 5.1.3.3
   D-Glucose <-> beta-D-Glucose  (cytosol_0)

28. Reaction Added from: gene association: original name:Protein-N(pai)-phosphohistidine:sugar N(pai)-phosphotransferase added from:Arthrobacter_aurescens_TC1_SEED_model, EC 2.7.1.69
   H+ [cytosol_0] + Ursin [cytosol] + Protein N-pros-phosphohistidine [cytosol] -> Arbutin-6P [cytosol_0] + Protein histidine [cytosol]

29. Reaction Added from: gene association: original name:Arbutin 6-phosphate glucohydrolase added from:Arthrobacter_aurescens_TC1_SEED_model, EC 3.2.1.86
   H2O [cytosol_0] + Arbutin-6P [cytosol_0] -> Quinol [cytosol] + beta-D-Glucose 6-phosphate [cytosol_0]